One subsystem of 774.13 (emmamglass/Bacterial_Pathogens_GENRE_Database), a genome-scale metabolic model of Bartonella bacilliformis: 6 reactions and 2 genes.
The model file names no subsystems; reactions are grouped by the subsystem or pathway that their identifiers have in BiGG, VMH, KEGG or MetaCyc, so a group may be only a fragment of its pathway.
The model names genes by KEGG entries, such as bbk:BARBAKC583_0289. These are probably homologs, not this organism's own genes.

1. Imidazole acetaldehyde:NAD+ oxidoreductase, EC 1.2.1.3
   Imidazole acetaldehyde + H2O + NAD ⇌ 4-Imidazoleacetate + NADH + 2 H+  (cytosol)
   Genes: bbk:BARBAKC583_0289

2. 1-(5-Phospho-D-Ribosyl)-Atp:Diphosphate Phospho-Alpha-D-Ribosyl-Transferase, EC 2.4.2.17
   ATP + PRPP → Phosphoribosyl-ATP + PPi + H+  (cytosol)

3. Phosphoribosyl-Atp Pyrophosphatase, EC 3.6.1.31
   Phosphoribosyl-ATP + H2O → Phosphoribosyl-AMP + PPi + 2 H+  (cytosol)
   Genes: vff:VITFI_CDS0187

4. 1-(5-phospho-D-ribosyl)-AMP 1,6-hydrolase, EC 3.5.4.19
   H2O + Phosphoribosyl-AMP ⇌ phosphoribosylformiminoaicar-phosphate  (cytosol)
   Genes: vff:VITFI_CDS0187

5. N-(5'-Phospho-D-Ribosylformimino)-5-Amino-1- (5''-Phospho-D-Ribosyl)-4-Imidazolecarboxamide Ketol-Isomerase, EC 5.3.1.16
   phosphoribosylformiminoaicar-phosphate ⇌ phosphoribulosylformimino-AICAR-phosphate  (cytosol)

6. L-Histidine Carboxy-Lyase (Histamine-Forming), EC 4.1.1.22, 4.1.1.28
   H+ + L-Histidine → Histamine + CO2  (cytosol)

Subsystem: Histidine metabolism